Galactose metabolism in Lactobacillus paragasseri K7
Subsystem of Lactobacillus gasseri K7 (Tjmoutinho/Lactobacillus), a genome-scale metabolic model of Lactobacillus paragasseri K7. It holds 17 reactions and 19 genes.
The model file names no subsystems; reactions are grouped by the subsystem or pathway that their identifiers have in BiGG, VMH, KEGG or MetaCyc, so a group may be only a fragment of its pathway.

1. D-Galactonate hydro-lyase (rxn02173_c), EC 4.2.1.6
   D-Galactonate → H2O + 2-Dehydro-3-deoxy-D-galactonate  (cytosol)
   Genes: 1334627_._3_._peg_._630 or 1334627_._3_._peg_._630

2. UDPglucose 4-epimerase (rxn00214_c), EC 5.1.3.2
   UDP-glucose ⇌ UDP-galactose  (cytosol)
   Genes: 1334627_._3_._peg_._1295 or 1334627_._3_._peg_._236

3. UDP-D-galactopyranose furanomutase (rxn00358_c), EC 5.4.99.9
   UDP-galactose ⇌ UDP-D-galacto-1,4-furanose  (cytosol)
   Genes: 1334627_._3_._peg_._1884

4. UTP:alpha-D-galactose-1-phosphate uridylyltransferase (rxn00355_c), EC 2.7.7.10
   UTP + D-Galactose 1-phosphate ⇌ PPi + UDP-galactose  (cytosol)
   Genes: 1334627_._3_._peg_._233 or 1334627_._3_._peg_._806

5. a-galactosidase (stachyose) (rxn02596_c), EC 3.2.1.22
   H2O + Stachyose → Galactose + Melitose  (cytosol)
   Genes: 1334627_._3_._peg_._1036 or 1334627_._3_._peg_._465

6. melibiose galactohydrolase (rxn00817_c), EC 3.2.1.22
   H2O + Melibiose ⇌ D-Glucose + Galactose  (cytosol)
   Genes: 1334627_._3_._peg_._1036 or 1334627_._3_._peg_._465

7. ATP:D-galactose 1-phosphotransferase (rxn00808_c), EC 2.7.1.6
   ATP + Galactose ⇌ ADP + H+ + D-Galactose 1-phosphate  (cytosol)
   Genes: 1334627_._3_._peg_._234

8. Raffinose galactohydrolase (rxn00818_c), EC 3.2.1.22
   H2O + Melitose → Sucrose + Galactose  (cytosol)
   Genes: 1334627_._3_._peg_._1036 or 1334627_._3_._peg_._465

9. sucrose glucohydrolase (rxn00575_c), EC 3.2.1.10, 3.2.1.20, 3.2.1.48
   H2O + Sucrose → D-Glucose + D-Fructose  (cytosol)
   Genes: 1334627_._3_._peg_._35

10. Lactose 6-phosphate 6-phosphogalactohydrolase (rxn02332_c), EC 3.2.1.85
   H2O + Lactose-6-phosphate → beta-D-Glucose + 6-Phospho-D-galactose  (cytosol)
   Genes: 1334627_._3_._peg_._474

11. D-Galactose 6-phosphate ketol-isomerase (rxn02318_c), EC 5.3.1.26
   6-Phospho-D-galactose ⇌ D-Tagatose 6-phosphate  (cytosol)
   Genes: 1334627_._3_._peg_._484 or 1334627_._3_._peg_._483

12. UTP:D-Tagatose 6-phosphate 1-phosphotransferase (rxn02316_c), EC 2.7.1.11
   UTP + D-Tagatose 6-phosphate ⇌ UDP + H+ + D-Tagatose 1,6-biphosphate  (cytosol)
   Genes: 1334627_._3_._peg_._1341 or 1334627_._3_._peg_._1342

13. CTP:D-Tagatose 6-phosphate 1-phosphotransferase (rxn02315_c), EC 2.7.1.11
   CTP + D-Tagatose 6-phosphate ⇌ H+ + CDP + D-Tagatose 1,6-biphosphate  (cytosol)
   Genes: 1334627_._3_._peg_._1341 or 1334627_._3_._peg_._1342

14. ATP:D-tagatose-6-phosphate 1-phosphotransferase (rxn02314_c), EC 2.7.1.11, 2.7.1.144, 2.7.1.56
   ATP + D-Tagatose 6-phosphate ⇌ ADP + H+ + D-Tagatose 1,6-biphosphate  (cytosol)
   Genes: (1334627_._3_._peg_._104 and 1334627_._3_._peg_._761) or 1334627_._3_._peg_._696 or (1334627_._3_._peg_._1341 or 1334627_._3_._peg_._1342) or 1334627_._3_._peg_._234

15. ITP:D-Tagatose 6-phosphate 1-phosphotransferase (rxn02317_c), EC 2.7.1.11
   ITP + D-Tagatose 6-phosphate ⇌ H+ + IDP + D-Tagatose 1,6-biphosphate  (cytosol)
   Genes: 1334627_._3_._peg_._1341 or 1334627_._3_._peg_._1342

16. D-tagatose 1,6-bisphosphate D-glyceraldehyde-3-phosphate-lyase (glycerone-phosphate-forming) (rxn00787_c), EC 4.1.2.40
   D-Tagatose 1,6-biphosphate ⇌ Glycerone-phosphate + Glyceraldehyde3-phosphate  (cytosol)
   Genes: 1334627_._3_._peg_._107

17. rxn03838 (rxn03838_c), EC 3.2.1.22
   H2O + Manninotriose → Galactose + Melibiose  (cytosol)
   Genes: 1334627_._3_._peg_._1036 or 1334627_._3_._peg_._465

Genes: 1334627_._3_._peg_._1341, 1334627_._3_._peg_._1342, 1334627_._3_._peg_._104, 1334627_._3_._peg_._761, 1334627_._3_._peg_._696, 1334627_._3_._peg_._234, 1334627_._3_._peg_._630, 1334627_._3_._peg_._1295, 1334627_._3_._peg_._236, 1334627_._3_._peg_._107, 1334627_._3_._peg_._35, 1334627_._3_._peg_._1884, 1334627_._3_._peg_._484, 1334627_._3_._peg_._483, 1334627_._3_._peg_._1036, 1334627_._3_._peg_._465, 1334627_._3_._peg_._233, 1334627_._3_._peg_._806, 1334627_._3_._peg_._474